One subsystem of 1952454.0 (lanl/friendlyNets), a genome-scale metabolic model of Prevotellaceae bacterium UBA1633: 3 reactions and 3 genes.
The model file names no subsystems; reactions are grouped by the subsystem or pathway that their identifiers have in BiGG, VMH, KEGG or MetaCyc, so a group may be only a fragment of its pathway.

reaction | equation | compartment | EC | gene rule | PMID
UDP-N-acetylmuramate:L-alanine ligase (ADP-forming) | UDP-MurNAc + ATP + L-Alanine → UDP-N-acetylmuramoyl-L-alanine + ADP + Phosphate + H+ | cytosol | 6.3.2.8 | MCI7777207.1 | -
UDP-N-acetylmuramoyl-L-alanine:D-glutamate ligase(ADP-forming) | D-Glutamate + ATP + UDP-N-acetylmuramoyl-L-alanine → ADP + Phosphate + H+ + UDP-N-acetylmuramoyl-L-alanyl-D-glutamate | cytosol | 6.3.2.9 | MCI7777210.1 | -
glutamate racemase | L-Glutamate ⇌ D-Glutamate | cytosol | 5.1.1.3 | MCI7777079.1 | -

Genes: MCI7777207.1, MCI7777210.1, MCI7777079.1

Subsystem: D-Glutamine and D-glutamate metabolism